Pentose phosphate pathway in an organism or community that the file does not name
Subsystem of SRR9222313.asm1 (Gibbons-Lab/2021_microbiome_course_data), a genome-scale metabolic model of an organism or community that the file does not name. It holds 12 reactions and 11 genes.
The model file names no subsystems; reactions are grouped by the subsystem or pathway that their identifiers have in BiGG, VMH, KEGG or MetaCyc, so a group may be only a fragment of its pathway.

1. Glucose 6 phosphate isomerase (G6PI), EC 5.1.3.15, 5.3.1.9
   D-Glucose 6-phosphate <=> Beta D glucose 6 phosphate  (cytosol)
   Genes: k141_40_42

2. Beta-D-Glucose-6-phosphate NADP+ 1-oxoreductase (G6PBDH), EC 1.1.1.363, 1.1.1.49
   Beta D glucose 6 phosphate + NADP+ => 6-phospho-D-glucono-1,5-lactone + H+ + NADPH  (cytosol)

3. 6-phosphogluconolactonase (PGL), EC 3.1.1.31
   6-phospho-D-glucono-1,5-lactone + H2O => 6-Phospho-D-gluconate + H+  (cytosol)
   Genes: k141_13_175

4. 6-phosphogluconate dehydratase (EDD), EC 4.2.1.12
   6-Phospho-D-gluconate => 2-Dehydro-3-deoxy-D-gluconate 6-phosphate + H2O  (cytosol)
   Genes: k141_41_71

5. 2-dehydro-3-deoxy-phosphogluconate aldolase (EDA), EC 4.1.2.14, 4.1.2.55
   2-Dehydro-3-deoxy-D-gluconate 6-phosphate => Glyceraldehyde 3-phosphate + Pyruvate  (cytosol)

6. Transketolase (TKT1), EC 2.2.1.1
   Alpha-D-Ribose 5-phosphate + D-Xylulose 5-phosphate <=> Glyceraldehyde 3-phosphate + Sedoheptulose 7-phosphate  (cytosol)
   Genes: k141_13_226 or k141_18_6 or k141_18_7 or (k141_18_6 and k141_18_7)

7. Transketolase (TKT2), EC 2.2.1.1
   D-Erythrose 4-phosphate + D-Xylulose 5-phosphate <=> D-Fructose 6-phosphate + Glyceraldehyde 3-phosphate  (cytosol)
   Genes: k141_13_226 or k141_18_6 or k141_18_7 or (k141_18_6 and k141_18_7)

8. Phosphofructokinase (s7p) (PFK_3), EC 2.7.1.11
   ATP + Sedoheptulose 7-phosphate => ADP + H+ + Sedoheptulose 1,7-bisphosphate  (cytosol)
   Genes: k141_30_160

9. Sedoheptulose 1,7-bisphosphate D-glyceraldehyde-3-phosphate-lyase (FBA3), EC 4.1.2.13
   Sedoheptulose 1,7-bisphosphate <=> Dihydroxyacetone phosphate + D-Erythrose 4-phosphate  (cytosol)
   Genes: k141_41_87

10. PPM2_2
   2-deoxy-alpha-D-ribose 1-phosphate => 2-Deoxy-D-ribose 5-phosphate + 2 H+  (cytosol)
   Genes: k141_16_47

11. Ribose-5-phosphate isomerase (RPI), EC 5.3.1.6
   Alpha-D-Ribose 5-phosphate <=> D-Ribulose 5-phosphate  (cytosol)
   Genes: k141_16_48

12. Ribulose 5-phosphate 3-epimerase (RPE), EC 5.1.3.1
   D-Ribulose 5-phosphate <=> D-Xylulose 5-phosphate  (cytosol)
   Genes: k141_17_310